Terpenoid backbone biosynthesis in Bifidobacterium pseudocatenulatum DSM 20438 = JCM 1200 = LMG 10505
Subsystem of . (ModelSEED/MicrobiomeNotebooks), a genome-scale metabolic model of Bifidobacterium pseudocatenulatum DSM 20438 = JCM 1200 = LMG 10505. It holds 12 reactions and 7 genes.
The model file names no subsystems; reactions are grouped by the subsystem or pathway that their identifiers have in BiGG, VMH, KEGG or MetaCyc, so a group may be only a fragment of its pathway.

- NADPH + H+ + 1-Hydroxy-2-methyl-2-butenyl 4-diphosphate → H2O + NADP + DMAPP in the cytosol. dimethyallyl diphosphate:NADP+ oxidoreductase (EC 1.17.1.2), encoded by HGADJN_06440.
- Isopentenyldiphosphate + DMAPP → Geranyldiphosphate + PPi + H+ in the cytosol. Dimethylallyl-diphosphate:isopentenyl-diphosphate (EC 2.5.1.1), encoded by HGADJN_06865.
- Isopentenyldiphosphate + Geranyldiphosphate → PPi + H+ + Farnesyldiphosphate in the cytosol. Geranyl-diphosphate:isopentenyl-diphosphate geranyltrans-transferase (EC 2.5.1.10), no gene assigned.
- Isopentenyldiphosphate + Farnesyldiphosphate → PPi + H+ + Geranylgeranyl diphosphate in the cytosol. trans,trans-Farnesyl-diphosphate:isopentenyl-diphosphate farnesyltranstransferase (EC 2.5.1.29), encoded by HGADJN_06135.
- NADP + 2-C-methyl-D-erythritol4-phosphate ⇌ NADPH + H+ + 1-deoxy-D-xylulose5-phosphate in the cytosol. 1-Deoxy-D-xylulose-5-phosphate isomeroreductase (EC 1.1.1.267), encoded by HGADJN_06885.
- NADH + H+ + 1-Hydroxy-2-methyl-2-butenyl 4-diphosphate → H2O + NAD + DMAPP in the cytosol. 1-hydroxy-2-methyl-2-(E)-butenyl 4-diphosphate reductase (dmpp) (EC 1.17.1.2), encoded by HGADJN_06440 or HGADJN_06440.
- NADH + H+ + 1-Hydroxy-2-methyl-2-butenyl 4-diphosphate → H2O + NAD + Isopentenyldiphosphate in the cytosol. isopentenyl-diphosphate:NAD+ oxidoreductase (EC 1.17.1.2), encoded by HGADJN_06440.
- 7 Isopentenyldiphosphate + (2Z,6E)-Farnesyl diphosphate → 7 PPi + 7 H+ + (2Z,6Z,10Z,14Z,18Z,22Z,26Z,30Z,34E)-Decaprenyl diphosphate in the cytosol. (2Z,6E)-farnesyl-diphosphate:isopentenyl-diphosphate farnesylcistransferase (adding 7 isopentenyl units) (EC 2.5.1.86), encoded by HGADJN_06865.
- CTP + 2-C-methyl-D-erythritol4-phosphate → PPi + 4--cytidine5-diphospho-2-C-methyl-D-erythritol in the cytosol. CTP: 2-C-Methyl-D-erythritol 4-phosphate cytidylyltransferase (EC 2.7.7.60), encoded by HGADJN_01410.
- ATP + 4--cytidine5-diphospho-2-C-methyl-D-erythritol → ADP + H+ + 2-phospho-4--cytidine5-diphospho-2-C-methyl-D-erythritol in the cytosol. ATP:4-(Cytidine 5'-diphospho)-2-C-methyl-D-erythritol 2-phosphotransferase (EC 2.7.1.148), encoded by HGADJN_09310.
- 2-phospho-4--cytidine5-diphospho-2-C-methyl-D-erythritol ⇌ CMP + 2-C-methyl-D-erythritol2-4-cyclodiphosphate in the cytosol. 2-Phospho-4-(cytidine 5'-diphospho)-2-C-methyl-D-erythritol CMP-lyase (cyclizing) (EC 4.6.1.12), encoded by HGADJN_03870.
- NADPH + H+ + 1-Hydroxy-2-methyl-2-butenyl 4-diphosphate → H2O + NADP + Isopentenyldiphosphate in the cytosol. isopentenyl-diphosphate:NAD(P)+ oxidoreductase (EC 1.17.1.2), encoded by HGADJN_06440 or HGADJN_06440.